Drug metabolism - cytochrome P450 in Levilactobacillus brevis
Subsystem of Lactobacillus brevis DmCS_003 (Tjmoutinho/Lactobacillus), a genome-scale metabolic model of Levilactobacillus brevis. It holds 3 reactions and 6 genes.
The model file names no subsystems; reactions are grouped by the subsystem or pathway that their identifiers have in BiGG, VMH, KEGG or MetaCyc, so a group may be only a fragment of its pathway.

reaction | equation | compartment | EC | gene rule | PMID
4-hydroxy-5-phenyltetrahydro-1,3-oxazin-2-one:NAD+ oxidoreductase | NAD + 4-Hydroxy-5-phenyltetrahydro-1,3-oxazin-2-one <-> NADH + H+ + 5-Phenyl-1,3-oxazinane-2,4-dione | cytosol | 1.1.1.1 | 1580__SBML_DOT2SBML_DOT__peg_._1068 or 1580__SBML_DOT2SBML_DOT__peg_._1690 or 1580__SBML_DOT2SBML_DOT__peg_._1839 or 1580__SBML_DOT2SBML_DOT__peg_._2080 or 1580__SBML_DOT2SBML_DOT__peg_._231 or 1580__SBML_DOT2SBML_DOT__peg_._384 | -
alcophosphamide:NAD+ oxidoreductase | NADH + H+ + Aldophosphamide <-> NAD + Alcophosphamide | cytosol | 1.1.1.1 | 1580__SBML_DOT2SBML_DOT__peg_._1068 or 1580__SBML_DOT2SBML_DOT__peg_._1690 or 1580__SBML_DOT2SBML_DOT__peg_._1839 or 1580__SBML_DOT2SBML_DOT__peg_._2080 or 1580__SBML_DOT2SBML_DOT__peg_._231 or 1580__SBML_DOT2SBML_DOT__peg_._384 | -
2-phenyl-1,3-propanediol monocarbamate:NAD+ oxidoreductase | NAD + 2-Phenyl-1,3-propanediol monocarbamate <-> NADH + H+ + 3-Carbamoyl-2-phenylpropionaldehyde | cytosol | 1.1.1.1 | 1580__SBML_DOT2SBML_DOT__peg_._1068 or 1580__SBML_DOT2SBML_DOT__peg_._1690 or 1580__SBML_DOT2SBML_DOT__peg_._1839 or 1580__SBML_DOT2SBML_DOT__peg_._2080 or 1580__SBML_DOT2SBML_DOT__peg_._231 or 1580__SBML_DOT2SBML_DOT__peg_._384 | -